A KEGG organism pathway
Organism: Lacticaseibacillus paracasei N1115 (Prokaryotes > Bacteria > Bacilli > Lacticaseibacillus)
Genes are placed on KEGG's reference pathway by orthology. The organism may not use every step.

[Reaction sequence 1]
1) L-Aspartate => 4-Phospho-L-aspartate. ATP + L-Aspartate <=> ADP + 4-Phospho-L-aspartate (R00480, EC 2.7.2.4). Catalysed by aspartate kinase: AF91_03000, AF91_14725.
2) 4-Phospho-L-aspartate => L-Aspartate 4-semialdehyde. L-Aspartate 4-semialdehyde + Orthophosphate + NADP+ <=> 4-Phospho-L-aspartate + NADPH + H+ (R02291, EC 1.2.1.11). Catalysed by aspartate-semialdehyde dehydrogenase: AF91_14735.
3) L-Aspartate 4-semialdehyde <=> L-Homoserine. L-Homoserine + NAD+ <=> L-Aspartate 4-semialdehyde + NADH + H+ (R01773, EC 1.1.1.3). Catalysed by homoserine dehydrogenase: AF91_03005. Alternatively: L-Homoserine + NADP+ <=> L-Aspartate 4-semialdehyde + NADPH + H+ (R01775, EC 1.1.1.3). Catalysed by homoserine dehydrogenase: AF91_03005.
4) L-Homoserine => O-Phospho-L-homoserine. ATP + L-Homoserine <=> ADP + O-Phospho-L-homoserine (R01771, EC 2.7.1.39). Catalysed by homoserine kinase: AF91_03015.
5) O-Phospho-L-homoserine => L-Threonine. O-Phospho-L-homoserine + H2O <=> L-Threonine + Orthophosphate (R01466, EC 4.2.3.1). Catalysed by threonine synthase: AF91_03010.

[Further reactions]
  Glycine <=> L-Serine. 5,10-Methylenetetrahydrofolate + Glycine + H2O <=> Tetrahydrofolate + L-Serine (R00945, EC 2.1.2.1). Catalysed by glycine hydroxymethyltransferase: glyA (AF91_08095).
  L-Serine => Pyruvate. L-Serine <=> Pyruvate + Ammonia (R00220, EC 4.3.1.17, 4.3.1.19). Catalysed by L-serine dehydratase: AF91_07895, AF91_07900; threonine dehydratase: AF91_10500.
  Dihydrolipoylprotein => Lipoylprotein. Dihydrolipoylprotein + NAD+ <=> Lipoylprotein + NADH + H+ (R03815, EC 1.8.1.4). Catalysed by dihydrolipoyl dehydrogenase: AF91_07320, AF91_06655.
  L-Threonine => 2-Oxobutanoate. L-Threonine <=> 2-Oxobutanoate + Ammonia (R00996, EC 4.3.1.19). Catalysed by threonine dehydratase: AF91_10500.
  L-Serine => L-Tryptophan. L-Serine + Indoleglycerol phosphate <=> L-Tryptophan + D-Glyceraldehyde 3-phosphate + H2O (R02722, EC 4.2.1.20). Catalysed by tryptophan synthase alpha chain: AF91_14545; tryptophan synthase beta chain: AF91_14550.
  2-Phospho-D-glycerate <=> 3-Phospho-D-glycerate (R01518, EC 5.4.2.11). Catalysed by 2,3-bisphosphoglycerate-dependent phosphoglycerate mutase: AF91_03090, AF91_11615, AF91_05380.

This pathway is Glycine, serine and threonine metabolism - Lacticaseibacillus paracasei N1115.
KEGG pathway lpq00260
Class: Metabolism > Amino acid metabolism

[Modules complete in this genome]
  Threonine biosynthesis, aspartate => homoserine => threonine (M00018)
